AGORA2 Salmonella enterica subsp enterica serovar Typhimurium str U288: Exchange/demand reaction
Organism: Salmonella enterica subsp enterica serovar Typhimurium str U288
229 reactions and 114 genes.

1. Demand for ATP, Cytosolic
   ATP + H2O => ADP + H+ + phosphate  (cytosol)

2. DNA replication
   => DNA replication  (cytosol)
   Genes: (STU288_RS21680 or WP_071530564.1 or STU288_RS26045 or STU288_RS23525 or STU288_RS23980) and STU288_RS12160 and unknown gene and STU288_RS11360 and (WP_000918865.1 or STU288_RS16450) and unknown genes and STU288_RS19595 and STU288_RS01165 and STU288_RS02410 and unknown genes and (STU288_RS07855 or WP_001281212.1) and STU288_RS05050 and STU288_RS08650 and STU288_RS20875 and STU288_RS16270 and (STU288_RS19600 or WP_000059093.1) and unknown genes and (WP_000072047.1 or STU288_RS19585) and STU288_RS16305 and STU288_RS20150

3. Protein biosynthesis
   => Protein biosynthesis  (cytosol)
   Genes: STU288_RS17540 and (STU288_RS20880 or STU288_RS12235) and STU288_RS17580 and STU288_RS17590 and STU288_RS16445 and STU288_RS16810 and STU288_RS03125 and STU288_RS17545 and STU288_RS17570 and STU288_RS22800 and unknown gene and STU288_RS03120 and STU288_RS17595 and STU288_RS17565 and STU288_RS11900 and STU288_RS22400 and (STU288_RS12230 or STU288_RS17505) and STU288_RS09940 and STU288_RS17495 and STU288_RS17130 and STU288_RS17490 and STU288_RS21145 and STU288_RS17575 and STU288_RS17585 and STU288_RS16915 and STU288_RS17555 and STU288_RS17480 and STU288_RS18680 and STU288_RS17615 and STU288_RS19605 and unknown genes and (STU288_RS17445 or WP_001285165.1) and STU288_RS13715 and STU288_RS19045 and STU288_RS09755 and STU288_RS00230 and STU288_RS05985 and STU288_RS17550 and STU288_RS07265 and STU288_RS14495 and STU288_RS17520 and (STU288_RS24375 or STU288_RS21150) and STU288_RS00215 and STU288_RS03105 and STU288_RS22395 and STU288_RS08585 and STU288_RS21140 and unknown gene and STU288_RS22385 and STU288_RS17515 and unknown gene and STU288_RS18675 and STU288_RS03130 and STU288_RS01090 and (STU288_RS22970 or STU288_RS17810) and STU288_RS17530 and STU288_RS17560 and STU288_RS09115 and STU288_RS03115 and STU288_RS17605 and STU288_RS03680 and STU288_RS15580 and STU288_RS17500 and STU288_RS02360 and STU288_RS11350 and STU288_RS17535 and STU288_RS19040 and STU288_RS17125 and STU288_RS17645 and STU288_RS17525 and STU288_RS16920 and STU288_RS13730 and STU288_RS17600 and STU288_RS17610 and STU288_RS01190 and STU288_RS06025

4. RNA transcription
   => RNA transcription  (cytosol)
   Genes: unknown gene and STU288_RS16420 and STU288_RS21155 and STU288_RS21160 and unknown gene and STU288_RS13720 and unknown gene and STU288_RS09410 and (WP_001120159.1 or STU288_RS16455) and STU288_RS17485 and (WP_000239725.1 or STU288_RS19610) and (WP_001031038.1 or STU288_RS16830) and STU288_RS08395

Boundary reactions, cytosol, leaves the system: 4-Hydroxy-benzyl alcohol; 5-deoxyribose; 5-Methylthio-D-ribose; S-Adenosyl-4-methylthio-2-oxobutanoate; Hydroquinone; Sodium; Biotin; 5-Deoxyadenosine; [ThiS protein].

Boundary reactions, cytosol, both ways: 4,5-dihydroxy-2,3-pentanedione; Produced biomass; Peptidoglycan polymer (n-1 subunits); 5,6-Dimethylbenzimidazole; Sulfur; Thiocarboxy-[ThiS protein].

Boundary reactions, extracellular space, both ways: (S)-propane-1,2-diol; 1,5-Diaminopentane; 2-Dehydro-3-deoxy-D-gluconate; 2-Demethylmenaquinone 8; (3,4-dihydroxyphenyl)acetate; L-dopa; 3-Hydroxyphenylacetate; 4-Aminobutanoate; (4-hydroxyphenyl)acetaldehyde; 5-Aminosalicylic Acid (Mesalamine); 5-Fluorouracil; 5-Methylthioadenosine; 7-Aminoclonazepam; chenodeoxycholate; Acetate; N-Acetyl-5-Aminosalicylic Acid; Acetaldehyde; N-acetyl-D-glucosamine; N-Acetylisoniazid; N-acetylneuraminate; Adenosine; Adenosylcobalamin; 2-Oxoglutarate; D-alanine; L-alanine; L-alanyl-L-aspartate; L-alanyl-L-glutamine; L-alanyl-L-glutamate; L-alanylglycine; L-alanyl-L-histidine; L-alanyl-L-leucine; L-alanyl-L-threonine; Allantoin; 7-Amino Nitrozepam; L-arabinose; Arabinotriose; Arbutin; L-arginine; L-aspartate; (R)-3-hydroxybutyrate; benzoate; Benzamide; calcium(2+); Cob(I)alamin; Cob(II)alamin; Cadmium; L-cysteinylglycine; Chloramphenicol; Cholate; Citrate; Chloride; Carbon dioxide; Co2+; L-Carnitine; cytosine; crotonobetaine; Cu2+; L-cysteine; Cytidine; Clonazepam; 2-deoxyadenosine; deoxycholic acid; Deoxycytidine; Gemcitabine; 2,2-Difluorodeoxyuridine; glycochenodeoxycholate; Deoxyguanosine; Deoxyinosine; Dimethyl sulfide; Dimethyl sulfoxide; Dopamine; 2-deoxy-D-ribose; Deoxyuridine; Ethanolamine; Ethanol; 5-Fluorocytosine; Fe2+; Fe3+; Ferrichrome; Formate; D-Fructose; L-Fucose 1-phosphate; L-fucose; Fumarate; D-Glucose 6-phosphate; D-Galactose; D-Galactarate; D-Galactonate; galactitol; D-Galacturonate; D-Glucosamine; gamma-butyrobetaine; glycolaldehyde; glycocholate; D-glucose; D-gluconate; D-glucarate(2-); D-glucuronate; L-glutamine; L-glutamate; Glycine; Glycyl-L-asparagine; Glycyl-L-aspartate; glycine betaine; Glycerol; Glycerol 3-phosphate; Gly-Cys; Glycyl-L-glutamine; Glycyl-L-glutamate; Glycylleucine; Glycyl-L-methionine; Glycylphenylalanine; Glycylproline; Glycyl-L-tyrosine; Guanosine; proton; Water; Hydrogen sulfide; Hexadecanoate (n-C16:0); Hg2+; L-histidine; Hypoxanthine; L-Idonate; L-isoleucine; myo-inositol; Inosine; Isoniazid; potassium; D-lactate; L-lactate; L-leucine; L-lysine; L-malate; Maltose; Maltohexaose; maltotriose; D-Mannose; D-Mannose 6-phosphate; mannotriose (beta-1,4); Melibiose; methanol; D-Methionine; L-methionine; L-methionyl-L-alanine; L-methionine-R-sulfoxide; L-Methionine Sulfoxide; magnesium; Mn2+; D-Mannitol; Menaquinone 8.

Boundary reactions, extracellular space, both ways: Sodium; Nitrosochloramphenicol; Ammonium; nickel; NMN; Nitrite; Nitrate; Nitrazepam, Benzalin, Neozepam; O2; Oxaloacetate; octadecanoate (n-C18:0); Ornithine; oxalate(2-); Lead; p-Cresol; L-phenylalanine; Protoheme; hydrogenphosphate; Pimelate; (R)-Pantothenate; Propionate; Diphosphate; Phenylpropanoate; L-proline; Putrescine; Pyruvate; D-ribose; L-Rhamnose; Salicin; D-glucitol; selenate; selenite; D-serine; L-serine; Siroheme; sulfate; Spermidine; Succinate; Sucrose; Taurine; taurocholate; taurochenodeoxycholate; Taurodeoxycholic acid; Thiamin; L-threonine; Thymidine; trimethylamine; Trimethylamine N-oxide; Trehalose; L-tryptophan; thiosulfate(2-); tetradecanoate (n-C14:0); L-tyrosine; uracil; Uridine; L-valine; Xanthine; xanthosine; aldehydo-D-xylose; Zinc.